One subsystem of Path2Models BMID000000140458, a genome-scale metabolic model of Pseudomonas putida S16: 2 reactions and 4 genes.
The model assigns no subsystems; reactions are grouped by the KEGG pathway of their KEGG reaction, so a group may be only a fragment of its pathway. Arrows are two-way because the pipeline did not curate directions.

reaction | equation | compartment | EC | gene rule | PMID
1-hydroxymethylnaphthalene:NAD+ oxidoreductase | H(+) + NADH(2-) + 1-naphthaldehyde ⇌ (1-naphthyl)methanol + NAD(+) | intracellular | 1.1.1.1 | PPS_0763 or PPS_1210 or PPS_2070 or PPS_3321 | -
(2-naphthyl)methanol:NAD+ oxidoreductase | H(+) + NADH(2-) + 2-naphthaldehyde ⇌ (2-naphthyl)methanol + NAD(+) | intracellular | 1.1.1.1, 1.1.1.90 | PPS_0763 or PPS_1210 or PPS_2070 or PPS_3321 | -

Genes: PPS_0763, PPS_1210, PPS_2070, PPS_3321

Subsystem: Naphthalene degradation